1496.5987.PATRIC.KEGGprot.bhi (csbl/cdifficile_diet_interactions), a genome-scale metabolic model of an organism or community that the file does not name: subsystems with one or two reactions
The model file names no subsystems; reactions are grouped by the subsystem or pathway that their identifiers have in BiGG, VMH, KEGG or MetaCyc, so a group may be only a fragment of its pathway.
Gene identifiers with a prefix, such as toc:Toce_0214, appear to be sequence matches in KEGG and can belong to other species.

1. Trichloroethanol:NAD+ oxidoreductase, EC 1.1.1.1
   NADH + Chloral hydrate + H+ <=> NAD + Trichloroethanol + H2O  (cytosol)
   Genes: toc:Toce_0214 or phy:AJ81_06075
Subsystem: Metabolism of xenobiotics by cytochrome P450

1. Alcohol:Nad+ Oxidoreductase, EC 1.1.1.1
   (2-Naphthyl)methanol + NAD <=> 2-Naphthaldehyde + NADH + H+  (cytosol)
   Genes: toc:Toce_0214 or phy:AJ81_06075 or pdc:CDIF630_03250 or pdc:CDIF630_03291 or cdf:CD630_03340
2. 1-Hydroxymethylnaphthalene:Nad+ Oxidoreductase, EC 1.1.1.1
   1-Naphthalenemethanol + NAD <=> 1-Naphthaldehyde + NADH + H+  (cytosol)
   Genes: toc:Toce_0214 or phy:AJ81_06075 or pdc:CDIF630_03250 or pdc:CDIF630_03291 or cdf:CD630_03340
Subsystem: Naphthalene degradation

1. Retinol Dehydrogenase, EC 1.1.1.1, 1.1.1.105
   Retinol + NAD <=> Retinal + NADH + H+  (cytosol)
   Genes: toc:Toce_0214 or phy:AJ81_06075
Subsystem: Retinol metabolism

1. 1-deoxy-1-imino-D-erythrose 4-phosphate synthase, EC 2.2.1.1
   Aminofructose 6-phosphate + ribose-5-phosphate <=> Iminoerythrose 4-phosphate + Sedoheptulose7-phosphate  (cytosol)
   Genes: cdf:CD630_34590 or apv:Apar_0129 or rfa:A3L23_04943 or cdf:CD630_34600 or cdf:CD630_23220 or cdf:CD630_23210
Subsystem: Biosynthesis of ansamycins

1. Transketolase, Putative, EC 2.2.1.1
   D-fructose-6-phosphate + Glyceraldehyde3-phosphate <=> D-Erythrose4-phosphate + D-Xylulose5-phosphate  (cytosol)
   Genes: cdf:CD630_34590 or apv:Apar_0129 or rfa:A3L23_04943 or cdf:CD630_34600 or cdf:CD630_23220 or cdf:CD630_23210
2. Sedoheptulose 1,7-Bisphosphate D-Glyceraldehyde-3-Phosphate-Lyase, EC 4.1.2.-, 4.1.2.13
   Glycerone-phosphate + D-Erythrose4-phosphate <=> Sedoheptulose 1,7-bisphosphate  (cytosol)
   Genes: cdc:CD196_2932 or cdc:CD196_0388
Subsystem: Carbon fixation in photosynthetic organisms

1. (E)-cinnamoyl-CoA:(R)-phenyllactate CoA-transferase, EC 2.8.3.17
   (E)-Cinnamoyl-CoA + PLCT <=> (R)-Phenyllactyl-CoA + (E)-Cinnamate + H+  (cytosol)
   Genes: cby:CLM_3725 or piv:NCTC13079_00074
Subsystem: Tropane, piperidine and pyridine alkaloid biosynthesis

1. S-Methyl-5'-Thioadenosine Amidohydrolase, EC 3.5.4.31
   5-Methylthioadenosine + H2O + H+ <=> 5'-Deoxy-5'-methylthioinosine + NH3  (cytosol)
   Genes: cdf:CD630_20890 or cdc:CD196_2546 or abao:BEQ56_08585 or barc:AOA65_0527 or cdf:CD630_20820
Subsystem: S-methyl-5'-thioadenosine degradation III

1. Phosphoenolpyruvate:glycerone phosphotransferase, EC 2.7.1.121
   Phosphoenolpyruvate + Glycerone => Glycerone-phosphate + Pyruvate  (cytosol)
   Genes: aua:M673_19535 or mant:BHD05_11420 or alf:CFBP5473_16445
Subsystem: glycerol degradation V

1. Atp:3'-Dephospho-Coa 5-Triphosphoribosyltransferase, EC 2.4.2.52, 2.7.8.25
   Dephospho-CoA + ATP <=> 2'-(5''-triphosphoribosyl)-3'-dephospho-CoA + Adenine  (cytosol)
   Genes: auh:AWM75_07060
Subsystem: citrate lyase activation

1. Dtdp-3-Amino-3,6-Dideoxy-Alpha-D-Galactopyranose:2-Oxoglutarate Aminotransferase, EC 2.6.1.90
   dTDP-3-amino-3,6-dideoxy-alpha-D-galactopyranose + 2-Oxoglutarate <=> TDP-3-keto-6-deoxy--alphaD-galactose + L-Glutamate  (cytosol)
   Genes: ag:AAS55722
2. Dtdp-4-Dehydro-6-Deoxy-Alpha-D-Glucopyranose:Dtdp-3-Dehydro-6-Deoxy-Alpha-D-Galactopyranose Isomerase, EC 5.3.2.3
   dTDP-4-oxo-6-deoxy-D-glucose <=> TDP-3-keto-6-deoxy--alphaD-galactose  (cytosol)
   Genes: ag:AAS55720
Subsystem: dTDP-3-acetamido-alpha-D-fucose biosynthesis

1. D-Arabinose-5-Phosphate Aldose-Ketose-Isomerase, EC 5.3.1.13
   D-Ribulose5-phosphate <=> D-Arabinose5-phosphate  (cytosol)
   Genes: ncb:C0V82_16690 or pdc:CDIF630_03951 or pdc:CDIF630_03312
Subsystem: superpathway of (Kdo)2-lipid A biosynthesis

1. Lycopene Beta-Cyclase, EC 5.5.1.19
   Lycopene => gamma-Carotene  (cytosol)
   Genes: ava:Ava_4521
Subsystem: Carotenoid biosynthesis

1. epsilon-Caprolactone lactonohydrolase, EC 3.1.1.-, 3.1.1.17
   2-Oxepanone + H2O => 6-Hydroxyhexanoate + H+  (cytosol)
   Genes: lmoi:VV02_16325 or kphy:AOZ06_24390
2. N-cyclohexylformamide hydro-lyase, EC 4.2.1.103
   N-Cyclohexylformamide + H+ <=> Cyclohexyl isocyanide + H2O  (cytosol)
   Genes: tgr:Tgr7_1680 or mey:TM49_15320
Subsystem: Caprolactam degradation

1. Acetyl-Coa C-Acyltransferase, Putative / 3-Ketoacyl-Coa Thiolase, Putative, EC 2.3.1.16, 2.3.1.9
   Acetyl-CoA + Butyryl-CoA <=> 3-Oxohexanoyl-CoA + CoA  (cytosol)
   Genes: cdf:CD630_10590 or cdf:CD630_29700 or cdf:CD630_26760
2. Palmitoyl-Coa Deacylase, EC 3.1.2.2, 3.1.2.22
   H2O + Palmitoyl-CoA => CoA + H+ + Palmitate  (cytosol)
   Genes: hhy:Halhy_3688 or rst:ATY39_10555
Subsystem: Fatty acid elongation

1. Carbonic acid hydro-lyase, EC 4.2.1.1
   H2CO3 + H+ <=> H2O + CO2  (cytosol)
   Genes: cdf:CD630_22130 or aza:AZKH_0511
Subsystem: cyanate degradation

1. rxn04482
   (S)-4-Hydroxymandelate + FMN <=> 4-Hydroxybenzoylformate + FMNH2  (cytosol)
   Genes: pdc:CDIF630_01416 or pdc:CDIF630_02628
Subsystem: Biosynthesis of vancomycin group antibiotics

1. GDPmannose:dolichyl-phosphate O-beta-D-mannosyltransferase, EC 2.4.1.83
   GDP-mannose + Dolichyl phosphate + H+ <=> Dolichyl phosphate D-mannose + GDP  (cytosol)
   Genes: hals:D7D81_14135 or clg:Calag_0379
Subsystem: N-Glycan biosynthesis

1. 2-Hydroxy-5-methyl-cis,cis-muconic-semialdehyde formylhydrolase, EC 3.7.1.9
   2-Hydroxy-5-methyl-cis,cis-muconic semialdehyde + H2O => 2-Hydroxy-cis-hex-2,4-dienoate + Formate + H+  (cytosol)
   Genes: pnp:IJ22_48610
Subsystem: Xylene degradation

1. D-Alanine:(R)-Lactate Ligase (Adp-Forming), EC 6.1.2.1
   D-Alanine + ATP + D-Lactate <=> (2R)-2-(D-Alanyloxy)propanoic acid + ADP + Phosphate  (cytosol)
   Genes: efa:EF2294
Subsystem: vancomycin resistance I

1. D-Chiro-Inositol:Nad+ Oxidoreductase, EC 1.1.1.18, 1.1.1.369
   (+)-chiro-inositol + NAD <=> (2R,3R,4S,5S,6R)-2,3,4,5,6-pentahydroxycyclohexanone + NADH + H+  (cytosol)
   Genes: phy:AJ81_08215 or str:Sterm_4008
2. scyllo-inositol:NADP+ oxidoreductase, EC 1.1.1.-, 1.1.1.371
   scyllo-Inositol + NADP <=> NADPH + H+ + 2-Inosose  (cytosol)
   Genes: cdf:CD630_28550
Subsystem: Inositol phosphate metabolism

1. Glutathione: 15-HPETE oxidoreductase, EC 1.11.1.9
   15(S)-HPETE + 2 GSH => 15(S)-HETE + H2O + Oxidized glutathione  (cytosol)
   Genes: hyh:D3Y59_01250
2. Glutathione: 5-HPETE oxidoreductase, EC 1.11.1.9
   5(S)-HPETE + 2 GSH => 5-HETE + H2O + Oxidized glutathione  (cytosol)
   Genes: hyh:D3Y59_01250
Subsystem: Arachidonic acid metabolism

1. R06113, EC 3.2.1.122, 3.2.1.93
   H2O + Trehalose 6-phosphate <=> beta-D-Glucose + beta-D-Glucose 6-phosphate  (cytosol)
   Genes: elp:P12B_c3817 or cdf:CD630_25090 or cdf:CD630_30600 or cdf:CD630_30910 or cdf:CD630_08640
Subsystem: trehalose degradation I (low osmolarity)

1. Succinyl-CoA:citramalate CoA-transferase, EC 2.8.3.7
   S-Citramalate + Succinyl-CoA <=> L-Citramalyl-CoA + Succinate  (cytosol)
   Genes: cau:Caur_0178
Subsystem: C5-Branched dibasic acid metabolism

1. Succinyl-Coa:Malate Coa-Transferase, EC 2.8.3.-, 2.8.3.22
   Succinyl-CoA + L-Malate <=> Malyl-CoA + Succinate  (cytosol)
   Genes: cau:Caur_0178
2. 5-Methyltetrahydrofolate:Corrinoid Co-Methyltransferase, EC 2.1.1.-, 2.1.1.258, 2.3.1.169
   Corrinoid + H+ + 5-Methyltetrahydrofolate <=> Methylcorrinoid + Tetrahydrofolate  (cytosol)
   Genes: cdf:CD630_07270
Subsystem: Carbon fixation pathways in prokaryotes

1. (S)-3-Hydroxybutanoyl-CoA:NADP+ oxidoreductase, EC 1.1.1.157, 1.1.1.36
   3-Hydroxybutanoyl-CoA + NADP <=> NADPH + H+ + Acetoacetyl-CoA  (cytosol)
   Genes: cdf:CD630_10580
Subsystem: acetyl-CoA fermentation to butanoate II

1. Glu-Trna(Gln):L-Glutamine Amido-Ligase(Adp-Forming), EC 6.3.5.7
   Glu-tRNA(Gln) + H2O + ATP + L-Glutamine <=> Gln-tRNA(Gln) + ADP + Phosphate + L-Glutamate + H+  (cytosol)
   Genes: meth:MBMB1_0186
Subsystem: Aminoacyl-tRNA biosynthesis

1. N-(6-Aminohexanoyl)-6-aminohexanoate amidohydrolase, EC 3.5.1.46
   N-(6-Aminohexanoyl)-6-aminohexanoate + H2O <=> 2 Epsilcapramine  (cytosol)
   Genes: arr:ARUE_c40930
Subsystem: nylon-6 oligomer degradation

1. ATP:molybdopterin adenylyltransferase, EC 2.7.7.75
   Molybdopterin + ATP <=> 5'-O-{[({[(5aR,8R,9aR)-2-amino-4-oxo-6-sulfanyl-7-sulfido-3,5,5a,8,9a,10-hexahydro-4H-pyrano[3,2-g]pteridin-8-yl]methoxy}phosphinato)oxy]phosphinato}adenosine + PPi  (cytosol)
   Genes: psub:Pelsub_P1356 or pdc:CDIF630_01900
2. Adenylyl-Molybdopterin:Molybdate Molybdate Transferase (Amp-Forming), EC 2.10.1.1
   Molybdate + 5'-O-{[({[(5aR,8R,9aR)-2-amino-4-oxo-6-sulfanyl-7-sulfido-3,5,5a,8,9a,10-hexahydro-4H-pyrano[3,2-g]pteridin-8-yl]methoxy}phosphinato)oxy]phosphinato}adenosine + H+ <=> Mo-molybdopterin + H2O + AMP  (cytosol)
   Genes: cdf:CD630_10810 or iva:Isova_2221 or lxl:KDY119_02433 or vsh:BSZ05_14525 or aai:AARI_04680 or dde:Dde_3228 or jaz:YQ44_04480
Subsystem: molybdenum cofactor biosynthesis

1. Pyruvate Dehydrogenase, EC 1.2.1.-, 1.2.1.M10, 1.2.4.1
   NAD + CoA + Pyruvate <=> NADH + CO2 + Acetyl-CoA  (cytosol)
   Genes: lgo:JCM16774_1759 or cdf:CD630_07230 or cdf:CD630_00380 or lhf:JCM16775_0837 or cdf:CD630_00390
Subsystem: pyruvate fermentation to acetate and lactate I

1. 2-Oxoglutarate dehydrogenase complex, EC 1.2.1.M9, 1.2.4.2, 1.8.1.4
   NAD + CoA + 2-Oxoglutarate <=> NADH + CO2 + Succinyl-CoA  (cytosol)
   Genes: cdf:CD630_07230 or cdf:CD630_00390
Subsystem: superpathway of cytosolic glycolysis (plants), pyruvate dehydrogenase and TCA cycle

1. Sulfatide sulfohydrolase, EC 3.1.6.1, 3.1.6.8
   Sulfatide + H2O <=> Cerebroside + Sulfate + H+  (cytosol)
   Genes: vir:X953_15095
2. Acylneuraminyl hydrolase, EC 3.2.1.18
   Cerebroside + 5-acetamido-3,5-dideoxy-D-glycero-beta-D-galacto-non-2-ulopyranosonate <=> GM4 + H2O  (cytosol)
   Genes: tpyo:X956_00875
Subsystem: Sphingolipid metabolism

1. Estrone 3-sulfate sulfohydrolase, EC 3.1.6.1, 3.1.6.2
   Estrone 3-sulfate + H2O => Estrone + Sulfate + H+  (cytosol)
   Genes: vir:X953_15095
Subsystem: Steroid hormone biosynthesis

1. Dtdp-L-Mycarose:Demethyllactenocin 4'-O-Alpha-Mycarosyltransferase, EC 2.4.1.-
   dTDP-L-mycarose + Demethyllactenocin <=> Demethylmacrocin + dTDP  (cytosol)
   Genes: ag:AAD41824
Subsystem: Biosynthesis of 12-, 14- and 16-membered macrolides

1. Udp-N-Acetyl-D-Glucosamine:Undecaprenyl-Phosphate N-Acetyl-D-Glucosamine Phosphotransferase, EC 2.7.8.33
   UDP-N-acetylglucosamine + Undecaprenylphosphate <=> Undecaprenyl diphospho N-acetyl-glucosamine + UMP  (cytosol)
   Genes: pdc:CDIF630_01367
Subsystem: enterobacterial common antigen biosynthesis

1. FMNH2:NAD+ oxidoreductase, EC 1.5.1.-, 1.5.1.29, 1.5.1.39
   NAD + FMNH2 <=> NADH + FMN + H+  (cytosol)
   Genes: bay:RBAM_004110
2. FMN reductase, EC 1.5.1.-, 1.5.1.29, 1.5.1.38
   NADPH + FMN + H+ <=> NADP + FMNH2  (cytosol)
   Genes: bay:RBAM_004110 or bmur:ABE28_013650 or shv:AAT16_09605
Subsystem: Butirosin and neomycin biosynthesis

1. Androsta-1,4-Diene-3,17-Dione,Nadh:Oxygen Oxidoreductase (9Alpha-Hydroxylating), EC 1.14.13.142
   1,4-Androstadiene-3,17-dione + NADH + O2 + H+ => 9alpha-Hydroxyandrosta-1,4-diene-3,17-dione + H2O + NAD  (cytosol)
   Genes: gmr:GmarT_59890
Subsystem: Steroid degradation

1. 2-Phosphonoacetaldehyde phosphonohydrolase, EC 3.11.1.1
   Phosphonoacetaldehyde + H2O => Phosphate + H+ + Acetaldehyde  (cytosol)
   Genes: cdc:CD196_2693
Subsystem: Phosphonate and phosphinate metabolism

1. Isochorismate pyruvate-hydrolase, EC 3.3.2.1
   Isochorismate + H2O <=> 2,3-Dihydroxy-2,3-dihydrobenzoate + Pyruvate  (cytosol)
   Genes: thp:BG95_01290
Subsystem: Biosynthesis of siderophore group nonribosomal peptides

1. R07385, EC 3.1.4.4
   Plasmenylethanolamine + H2O <=> 2-Acyl-1-(1-alkenyl)-sn-glycero-3-phosphate + H+ + Aminoethanol  (cytosol)
   Genes: pox:MB84_26790
Subsystem: Ether lipid metabolism

1. 3-Hydroxy-3-(4-Methylpent-3-En-1-Yl)Glutaryl-Coa Acetate-Lyase (7-Methyl-3-Oxooct-6-Enoyl-Coa-Forming), EC 4.1.3.26, 4.1.3.4
   3-Hydroxy-3-(4-methylpent-3-en-1-yl)glutaryl-CoA <=> 7-Methyl-3-oxo-6-octenoyl-CoA + Acetate  (cytosol)
   Genes: cdc:CD196_0747
Subsystem: Geraniol degradation

1. Coupling Factors (F0, F1 And Cf1), EC 3.6.3.14, 7.1.2.2
   H2O [extracellular] + 3 H+ [extracellular] + ATP [cytosol] <=> ADP [cytosol] + Phosphate [cytosol] + 4 H+ [cytosol]
Subsystem: ATP biosynthesis

1. RXN-9458.ce
   2 Fe2+ [extracellular] <=> 2 Fe2+ [cytosol]
Subsystem: iron reduction and absorption

1. nitrate transport in via nitrite antiport
   Nitrite [extracellular] + Nitrate [extracellular] <=> Nitrite [cytosol] + Nitrate [cytosol]
Subsystem: nitrate reduction I (denitrification)

1. phosphomevalonate decarboxylase
   H+ + 5-phosphomevalonate => Isopentenyl phosphate + H2O + CO2  (cytosol)
Subsystem: mevalonate pathway II (archaea)

1. rxn41427_c, EC 2.8.1.m
   2 Reduced-ferredoxins + 3 H+ + H2S + L-Aspartate4-semialdehyde <=> 2 Oxidized-ferredoxins + H2O + Homocysteine  (cytosol)
Subsystem: L-methionine biosynthesis IV (archaea)

1. L-Aspartate-4-Semialdehyde Hydro-Lyase (Adding Pyruvate And Cyclizing), EC 4.2.1.52
   Pyruvate + L-Aspartate4-semialdehyde => Dihydrodipicolinate + 2 H2O + H+  (cytosol)
Subsystem: L-lysine biosynthesis I

1. (-)-Beta-Phellandrene Synthase, EC 4.2.3.52
   Geranyldiphosphate => PPi + H+ + (-)-beta-Phellandrene  (cytosol)
Subsystem: oleoresin monoterpene volatiles biosynthesis

1. Udp-N-Acetyl-D-Mannosamine:N-Acetyl-Beta-D-Glucosaminyldiphosphoundecaprenol Beta-1,4-N-Acetylmannosaminyltransferase, EC 2.4.1.187
   Undecaprenyl diphospho N-acetyl-glucosamine + UDP-N-acetyl-D-mannosamine <=> N-Acetyl-beta-D-mannosaminyl-1,4-N-acetyl-D- glucosaminyldiphosphoundecaprenol + UDP  (cytosol)
Subsystem: poly(ribitol phosphate) wall teichoic acid biosynthesis I (B. subtilis)

1. SULFITE-REDUCTASE-FERREDOXIN-RXN, EC 1.8.7.1
   3 H2O + H2S + 6 Oxidized-ferredoxins <=> 6 H+ + Sulfite + 6 Reduced-ferredoxins  (cytosol)
Subsystem: assimilatory sulfate reduction II

1. benzene-1,4-diol synthase, EC 3.5.4.-
   H2O + H+ + p-Aminophenol <=> NH3 + Quinol  (cytosol)
Subsystem: 4-aminophenol degradation

1. Farnesyl Diphosphate:Isopentenyl Diphosphate Farnesyl Cistransferase, EC 2.5.1.-
   Isopentenyldiphosphate + Farnesyldiphosphate => trans,trans,cis-Geranylgeranyl diphosphate + PPi + H+  (cytosol)
Subsystem: rubber biosynthesis